Cardiolipin Biosynthesis CL(18:0/22:5(4Z,7Z,10Z,13Z,16Z)/22:5(7Z,10Z,13Z,16Z,19Z)/20:3(11Z,14Z,17Z)) (SMP0213455)

Organism: Homo sapiens
Category: Metabolite Pathway / Metabolic

Summary:
Cardiolipin (CL) is an important component of the inner mitochondrial membrane where it constitutes about 20% of the total lipid composition. It is essential for the optimal function of numerous enzymes that are involved in mitochondrial energy metabolism (Wikipedia). Cardiolipin biosynthesis occurs mainly in the mitochondria, but there also exists an alternative synthesis route for CDP-diacylglycerol that takes place in the endoplasmic reticulum. This second route may supplement this pathway. All membrane-localized enzymes are coloured dark green in the image. First, dihydroxyacetone phosphate (or glycerone phosphate) from glycolysis is used by the cytosolic enzyme glycerol-3-phosphate dehydrogenase [NAD(+)] to synthesize sn-glycerol 3-phosphate. Second, the mitochondrial outer membrane enzyme glycerol-3-phosphate acyltransferase esterifies an acyl-group to the sn-1 position of sn-glycerol 3-phosphate to form 1-acyl-sn-glycerol 3-phosphate (lysophosphatidic acid or LPA). Third, the enzyme 1-acyl-sn-glycerol-3-phosphate acyltransferase converts LPA into phosphatidic acid (PA or 1,2-diacyl-sn-glycerol 3-phosphate) by esterifying an acyl-group to the sn-2 position of the glycerol backbone. PA is then transferred to the inner mitochondrial membrane to continue cardiolipin synthesis. Fourth, magnesium-dependent phosphatidate cytidylyltransferase catalyzes the conversion of PA into CDP-diacylglycerol. Fifth, CDP-diacylglycerol--glycerol-3-phosphate 3-phosphatidyltransferase synthesizes phosphatidylglycerophosphate (PGP). Sixth, phosphatidylglycerophosphatase and protein-tyrosine phosphatase dephosphorylates PGP to form phosphatidylglycerol (PG). Last, cardiolipin synthase catalyzes the synthesis of cardiolipin by transferring a phosphatidyl group from a second CDP-diacylglycerol to PG. It requires a divalent metal cation cofactor.

Proteins:
Glycerol-3-phosphate dehydrogenase [NAD(+)], cytoplasmic (GPD1, P21695); 1-Acyl-sn-glycerol-3-phosphate acyltransferase epsilon (AGPAT5, Q9NUQ2); Phosphatidate cytidylyltransferase 2 (CDS2, O95674); CDP-diacylglycerol--glycerol-3-phosphate 3-phosphatidyltransferase, mitochondrial (PGS1, Q32NB8); Phosphatidylglycerophosphatase and protein-tyrosine phosphatase 1 (PTPMT1, Q8WUK0); Cardiolipin synthase (CRLS1, Q9UJA2); Glycerol-3-phosphate acyltransferase

Genes in the diagram:
GPAM

Metabolites:
CDP-DG(18:0/22:5(4Z,7Z,10Z,13Z,16Z)); Coenzyme A; Cytidine monophosphate; Cytidine triphosphate; Dihydroxyacetone phosphate; Glycerol 3-phosphate; Heptadecanoyl-CoA; Hydrogen Ion; LysoPA(18:0/0:0); NAD; NADH; Osbondoyl-CoA; PA(18:0/22:5(4Z,7Z,10Z,13Z,16Z)); PG(16:0/16:0); PGP(18:0/22:5(4Z,7Z,10Z,13Z,16Z)); Phosphate; Pyrophosphate; Water

Reactions among these elements:
1. Dihydroxyacetone phosphate + NADH => Glycerol 3-phosphate + NAD; catalyst: Glycerol-3-phosphate dehydrogenase [NAD(+)], cytoplasmic (GPD1)
2. LysoPA(18:0/0:0) + Osbondoyl-CoA => PA(18:0/22:5(4Z,7Z,10Z,13Z,16Z)) + Coenzyme A; catalyst: 1-Acyl-sn-glycerol-3-phosphate acyltransferase epsilon (AGPAT5)
3. Cytidine triphosphate + PA(18:0/22:5(4Z,7Z,10Z,13Z,16Z)) => Pyrophosphate + CDP-DG(18:0/22:5(4Z,7Z,10Z,13Z,16Z)); catalyst: Phosphatidate cytidylyltransferase 2 (CDS2)
4. CDP-DG(18:0/22:5(4Z,7Z,10Z,13Z,16Z)) + Glycerol 3-phosphate => PGP(18:0/22:5(4Z,7Z,10Z,13Z,16Z)) + Cytidine monophosphate; catalyst: CDP-diacylglycerol--glycerol-3-phosphate 3-phosphatidyltransferase, mitochondrial (PGS1)

References:
PMID 16678169, PMID 21173190, PMID 22409430, PMID 16460752, PMID 24549054, PMID 7772607, PMID 14702039, PMID 17974005